# Ascorbate and aldarate metabolism - Streptomyces malaysiensis subsp. malaysiensis DSM 4137
KEGG pathway smal00053
Organism: Streptomyces malaysiensis subsp. malaysiensis DSM 4137 (Prokaryotes > Bacteria > Actinomycetota > Streptomyces)
The steps and any description are KEGG's general ones. This genome's genes are matched to them by orthology.
Class: Metabolism > Carbohydrate metabolism

## Reactions
- UDP-glucose => UDP-glucuronate. UDP-glucose + H2O + 2 NAD+ <=> UDP-glucuronate + 2 NADH + 2 H+ (R00286, EC 1.1.1.22). Catalysed by UDPglucose 6-dehydrogenase: SMALA_3155, SMALA_0573.
- L-Gulonate <=> L-Gulono-1,4-lactone. L-Gulono-1,4-lactone + H2O <=> L-Gulonate (R02933, EC 3.1.1.17). Catalysed by gluconolactonase: SMALA_8278.
- Ascorbate => L-Ascorbate 6-phosphate. Protein N(pi)-phospho-L-histidine + Ascorbate <=> Protein histidine + L-Ascorbate 6-phosphate (R07671, EC 2.7.1.194). Catalysed by ascorbate PTS system EIIC component: SMALA_0210.
- L-Galactose => L-Galactono-1,4-lactone. L-Galactose + NAD+ <=> L-Galactono-1,4-lactone + NADH + H+ (R07675, EC 1.1.1.122). Catalysed by D-threo-aldose 1-dehydrogenase: SMALA_1458, SMALA_0955.
- D-Glucuronolactone <=> D-Glucarate. D-Glucuronolactone + NAD+ + 2 H2O <=> D-Glucarate + NADH + H+ (R02957, EC 1.2.1.3). Catalysed by aldehyde dehydrogenase (NAD+): SMALA_3246, SMALA_3599, SMALA_2264, SMALA_7883.
- D-Glucarate <=> 5-Dehydro-4-deoxy-D-glucarate. D-Glucarate <=> 5-Dehydro-4-deoxy-D-glucarate + H2O (R02752, EC 4.2.1.40). Catalysed by glucarate dehydratase: SMALA_0243, SMALA_7721, SMALA_0527.
- 5-Dehydro-4-deoxy-D-glucarate <=> 2,5-Dioxopentanoate. 5-Dehydro-4-deoxy-D-glucarate <=> 2,5-Dioxopentanoate + H2O + CO2 (R02279, EC 4.2.1.41). Catalysed by 5-dehydro-4-deoxyglucarate dehydratase: SMALA_1847, SMALA_8023.
- 2,5-Dioxopentanoate <=> 2-Oxoglutarate. 2,5-Dioxopentanoate + NADP+ + H2O <=> 2-Oxoglutarate + NADPH + H+ (R00264, EC 1.2.1.26, 1.2.1.3). Catalysed by aldehyde dehydrogenase (NAD+): SMALA_3246, SMALA_3599, SMALA_2264, SMALA_7883; 2,5-dioxopentanoate dehydrogenase: SMALA_8024.
- D-Glucarate <=> 2-Dehydro-3-deoxy-D-glucarate. D-Glucarate <=> 2-Dehydro-3-deoxy-D-glucarate + H2O (R08056, EC 4.2.1.40). Catalysed by glucarate dehydratase: SMALA_0243, SMALA_7721, SMALA_0527.
- D-Galacturonate => D-Galactaro-1,5-lactone. D-Galacturonate + NAD+ <=> D-Galactaro-1,5-lactone + NADH + H+ (R10841, EC 1.1.1.203). Catalysed by uronate dehydrogenase: SMALA_1848.
- D-Galactaro-1,4-lactone <=> 5-Dehydro-4-deoxy-D-glucarate (R10847, EC 5.5.1.27). Catalysed by D-galactarolactone cycloisomerase: SMALA_7628.
- 2-Dehydro-3-deoxy-D-xylonate <=> 2,5-Dioxopentanoate. 2-Dehydro-3-deoxy-D-xylonate <=> 2,5-Dioxopentanoate + H2O (R09186, EC 4.2.1.141). Catalysed by 2-dehydro-3-deoxy-D-arabinonate dehydratase: SMALA_0412.
- D-Galactarate <=> 5-Dehydro-4-deoxy-D-glucarate. D-Galactarate <=> 5-Dehydro-4-deoxy-D-glucarate + H2O (R05608, EC 4.2.1.42). Catalysed by L-talarate/galactarate dehydratase: SMALA_0245.
